A KEGG organism pathway
Organism: Desulfovibrio legallii GTC18478
Projected from a reference pathway through KEGG orthologs, so not all of it need apply to this organism.
Only part of this genome's gene assignments is listed here.

Reactions:
* dTMP => dTDP. ATP + dTMP <=> ADP + dTDP (R02094, EC 2.7.4.9). Catalysed by dTMP kinase: tmk (GTC18478_09660).
* Xanthosine 5'-phosphate => GMP. ATP + Xanthosine 5'-phosphate + Ammonia <=> AMP + Diphosphate + GMP (R01230, EC 6.3.5.2). Catalysed by GMP synthase (glutamine-hydrolysing): guaA (GTC18478_12510).
* Xanthosine 5'-phosphate => GMP. ATP + Xanthosine 5'-phosphate + L-Glutamine + H2O <=> AMP + Diphosphate + GMP + L-Glutamate (R01231, EC 6.3.5.2). Catalysed by GMP synthase (glutamine-hydrolysing): guaA.
* Hypoxanthine => IMP. IMP + Diphosphate <=> Hypoxanthine + 5-Phospho-alpha-D-ribose 1-diphosphate (R01132, EC 2.4.2.8). Catalysed by hypoxanthine phosphoribosyltransferase: hpt (GTC18478_14690).
* Guanine => GMP. GMP + Diphosphate <=> Guanine + 5-Phospho-alpha-D-ribose 1-diphosphate (R01229, EC 2.4.2.8). Catalysed by hypoxanthine phosphoribosyltransferase: hpt.
* dUMP => dUDP. ATP + dUMP <=> ADP + dUDP (R02098, EC 2.7.4.9). Catalysed by dTMP kinase: tmk.
* Xanthine => Xanthosine 5'-phosphate. Xanthosine 5'-phosphate + Diphosphate <=> Xanthine + 5-Phospho-alpha-D-ribose 1-diphosphate (R02142, EC 2.4.2.8). Catalysed by hypoxanthine phosphoribosyltransferase: hpt.

This pathway is Nucleotide metabolism - Desulfovibrio legallii GTC18478.
KEGG pathway dlg01232
Class: Pathway map
